ARA (lmarmiesse/TIMViz): esculetin biosynthesis
Organism: Arabidopsis thaliana
5 reactions.

1. RXN-8336 (RXN_8336)
   trans-caffeate → cis-caffeate  (cytosol)

2. RXN-8332 (RXN_8332), EC 1.10.3.1
   oxygen + 2 cis-caffeate → 2 H2O + 2 3-(2-propenoic acid)-o-benzoquinone  (cytosol)

3. RXN-8333 (RXN_8333)
   H2O + 3-(2-propenoic acid)-o-benzoquinone → 3-(2-propenoic acid)-4,6-hydroxy cyclohexa-2,5-dienone + H+  (cytosol)

4. RXN-8334 (RXN_8334)
   H+ + 3-(2-propenoic acid)-4,6-hydroxy cyclohexa-2,5-dienone → 3,4,6-trihydroxy-cis-cinnamate  (cytosol)

5. RXN-8335 (RXN_8335)
   H+ + 3,4,6-trihydroxy-cis-cinnamate → H2O + esculetin  (cytosol)